One subsystem of ecModel_batch (SysBioChalmers/EnzymeConstrained_humanModels), a genome-scale metabolic model of Homo sapiens: 306 reactions and 27 genes (part 1 of 3).

reaction | equation | compartment | EC | gene rule | PMID
HMR_6447 | 13-carboxy-gamma-tocotrienol + ATP + CoA + 3 H+ + H2O + NAD+ + O2 => 11-carboxy-gamma-tocotrienol + AMP + H2O2 + NADH + PPi + propanoyl-CoA | mitochondria | - | - | -
(arm) | 11-carboxy-gamma-tocotrienol + ATP + CoA + H+ + H2O + NAD+ + O2 => pmet_HMR_6448 | mitochondria | - | ACAA1 or HSD17B10 or HADHA or ACOX3 or ACOT7 or ACOT8 or DECR1 or ACOT2 or ECHS1 or SLC27A1 or HSD17B4 or HADHB or HADH or SLC27A3 or AASDH or ACOX1 or ACSF2 or SLC27A4 or ACAA2 or ECI1 or ACSF3 or ECI2 or AMACR or DECR2 | -
(No1) | 1.8769e-05 prot_P09110 [extracellular] + pmet_HMR_6448 [mitochondria] => 9-carboxy-gamma-tocotrienol [mitochondria] + acetyl-CoA [mitochondria] + AMP [mitochondria] + H2O2 [mitochondria] + NADH [mitochondria] + PPi [mitochondria] | several | - | ACAA1 | -
(arm) | 9-carboxy-gamma-tocotrienol + ATP + CoA + 3 H+ + H2O + NAD+ + O2 => pmet_HMR_6450 | mitochondria | - | ACAA1 or HSD17B10 or HADHA or ACOX3 or ACOT7 or ACOT8 or ACOT2 or ECHS1 or SLC27A1 or HSD17B4 or HADHB or HADH or SLC27A3 or AASDH or ACOX1 or ACSF2 or SLC27A4 or ACAA2 or ACSF3 or AMACR | -
(No1) | 1.8769e-05 prot_P09110 [extracellular] + pmet_HMR_6450 [mitochondria] => 7-carboxy-gamma-tocotrienol [mitochondria] + AMP [mitochondria] + H2O2 [mitochondria] + NADH [mitochondria] + PPi [mitochondria] + propanoyl-CoA [mitochondria] | several | - | ACAA1 | -
(arm) | 7-carboxy-gamma-tocotrienol + ATP + CoA + 3 H+ + H2O + NAD+ + O2 => pmet_HMR_6451 | mitochondria | - | ACAA1 or HSD17B10 or HADHA or ACOX3 or ACOT7 or ACOT8 or DECR1 or ACOT2 or ECHS1 or SLC27A1 or HSD17B4 or HADHB or HADH or SLC27A3 or AASDH or ACOX1 or ACSF2 or SLC27A4 or ACAA2 or ECI1 or ACSF3 or ECI2 or AMACR or DECR2 | -
(No1) | 1.8769e-05 prot_P09110 [extracellular] + pmet_HMR_6451 [mitochondria] => 5-carboxy-gamma-chromanol [mitochondria] + acetyl-CoA [mitochondria] + AMP [mitochondria] + H2O2 [mitochondria] + NADH [mitochondria] + PPi [mitochondria] | several | - | ACAA1 | -
(arm) | 5-carboxy-gamma-chromanol + ATP + CoA + H+ + H2O + NAD+ + O2 => pmet_HMR_6453 | mitochondria | - | ACAA1 or HSD17B10 or HADHA or ACOX3 or ACOT7 or ACOT8 or ACOT2 or ECHS1 or SLC27A1 or HSD17B4 or HADHB or HADH or SLC27A3 or AASDH or ACOX1 or ACSF2 or SLC27A4 or ACAA2 or ACSF3 or AMACR | -
(No1) | 1.8769e-05 prot_P09110 [extracellular] + pmet_HMR_6453 [mitochondria] => AMP [mitochondria] + gamma-carboxyethyl-hydroxychroman [mitochondria] + H2O2 [mitochondria] + NADH [mitochondria] + PPi [mitochondria] + propanoyl-CoA [mitochondria] | several | - | ACAA1 | -
(No2) | 1.5288e-07 prot_Q99714 [extracellular] + pmet_HMR_6453 [mitochondria] => AMP [mitochondria] + gamma-carboxyethyl-hydroxychroman [mitochondria] + H2O2 [mitochondria] + NADH [mitochondria] + PPi [mitochondria] + propanoyl-CoA [mitochondria] | several | - | HSD17B10 | -
(No3) | 2.3837e-06 prot_P40939 [extracellular] + pmet_HMR_6453 [mitochondria] => AMP [mitochondria] + gamma-carboxyethyl-hydroxychroman [mitochondria] + H2O2 [mitochondria] + NADH [mitochondria] + PPi [mitochondria] + propanoyl-CoA [mitochondria] | several | - | HADHA | -
(No4) | 12.8601 prot_O15254 [extracellular] + pmet_HMR_6453 [mitochondria] => AMP [mitochondria] + gamma-carboxyethyl-hydroxychroman [mitochondria] + H2O2 [mitochondria] + NADH [mitochondria] + PPi [mitochondria] + propanoyl-CoA [mitochondria] | several | - | ACOX3 | -
(No5) | 8.4175e-07 prot_O00154 [extracellular] + pmet_HMR_6453 [mitochondria] => AMP [mitochondria] + gamma-carboxyethyl-hydroxychroman [mitochondria] + H2O2 [mitochondria] + NADH [mitochondria] + PPi [mitochondria] + propanoyl-CoA [mitochondria] | several | - | ACOT7 | -
(No6) | 1.5964e-07 prot_O14734 [extracellular] + pmet_HMR_6453 [mitochondria] => AMP [mitochondria] + gamma-carboxyethyl-hydroxychroman [mitochondria] + H2O2 [mitochondria] + NADH [mitochondria] + PPi [mitochondria] + propanoyl-CoA [mitochondria] | several | - | ACOT8 | -
(No7) | 8.4175e-07 prot_P49753 [extracellular] + pmet_HMR_6453 [mitochondria] => AMP [mitochondria] + gamma-carboxyethyl-hydroxychroman [mitochondria] + H2O2 [mitochondria] + NADH [mitochondria] + PPi [mitochondria] + propanoyl-CoA [mitochondria] | several | - | ACOT2 | -
(No8) | 4.9017e-08 prot_P30084 [extracellular] + pmet_HMR_6453 [mitochondria] => AMP [mitochondria] + gamma-carboxyethyl-hydroxychroman [mitochondria] + H2O2 [mitochondria] + NADH [mitochondria] + PPi [mitochondria] + propanoyl-CoA [mitochondria] | several | - | ECHS1 | -
(No9) | 4.6296e-05 prot_Q6PCB7 [extracellular] + pmet_HMR_6453 [mitochondria] => AMP [mitochondria] + gamma-carboxyethyl-hydroxychroman [mitochondria] + H2O2 [mitochondria] + NADH [mitochondria] + PPi [mitochondria] + propanoyl-CoA [mitochondria] | several | - | SLC27A1 | -
(No10) | 1.4172e-06 prot_P51659 [extracellular] + pmet_HMR_6453 [mitochondria] => AMP [mitochondria] + gamma-carboxyethyl-hydroxychroman [mitochondria] + H2O2 [mitochondria] + NADH [mitochondria] + PPi [mitochondria] + propanoyl-CoA [mitochondria] | several | - | HSD17B4 | -
(No11) | 1.8769e-05 prot_P55084 [extracellular] + pmet_HMR_6453 [mitochondria] => AMP [mitochondria] + gamma-carboxyethyl-hydroxychroman [mitochondria] + H2O2 [mitochondria] + NADH [mitochondria] + PPi [mitochondria] + propanoyl-CoA [mitochondria] | several | - | HADHB | -
(No12) | 1.5288e-07 prot_Q16836 [extracellular] + pmet_HMR_6453 [mitochondria] => AMP [mitochondria] + gamma-carboxyethyl-hydroxychroman [mitochondria] + H2O2 [mitochondria] + NADH [mitochondria] + PPi [mitochondria] + propanoyl-CoA [mitochondria] | several | - | HADH | -
(No13) | 4.6296e-05 prot_Q5K4L6 [extracellular] + pmet_HMR_6453 [mitochondria] => AMP [mitochondria] + gamma-carboxyethyl-hydroxychroman [mitochondria] + H2O2 [mitochondria] + NADH [mitochondria] + PPi [mitochondria] + propanoyl-CoA [mitochondria] | several | - | SLC27A3 | -
(No14) | 4.6296e-05 prot_Q4L235 [extracellular] + pmet_HMR_6453 [mitochondria] => AMP [mitochondria] + gamma-carboxyethyl-hydroxychroman [mitochondria] + H2O2 [mitochondria] + NADH [mitochondria] + PPi [mitochondria] + propanoyl-CoA [mitochondria] | several | - | AASDH | -
(No15) | 12.8601 prot_Q15067 [extracellular] + pmet_HMR_6453 [mitochondria] => AMP [mitochondria] + gamma-carboxyethyl-hydroxychroman [mitochondria] + H2O2 [mitochondria] + NADH [mitochondria] + PPi [mitochondria] + propanoyl-CoA [mitochondria] | several | - | ACOX1 | -
(No16) | 4.6296e-05 prot_Q96CM8 [extracellular] + pmet_HMR_6453 [mitochondria] => AMP [mitochondria] + gamma-carboxyethyl-hydroxychroman [mitochondria] + H2O2 [mitochondria] + NADH [mitochondria] + PPi [mitochondria] + propanoyl-CoA [mitochondria] | several | - | ACSF2 | -
(No17) | 4.6296e-05 prot_Q6P1M0 [extracellular] + pmet_HMR_6453 [mitochondria] => AMP [mitochondria] + gamma-carboxyethyl-hydroxychroman [mitochondria] + H2O2 [mitochondria] + NADH [mitochondria] + PPi [mitochondria] + propanoyl-CoA [mitochondria] | several | - | SLC27A4 | -
(No18) | 1.8769e-05 prot_P42765 [extracellular] + pmet_HMR_6453 [mitochondria] => AMP [mitochondria] + gamma-carboxyethyl-hydroxychroman [mitochondria] + H2O2 [mitochondria] + NADH [mitochondria] + PPi [mitochondria] + propanoyl-CoA [mitochondria] | several | - | ACAA2 | -
(No19) | 4.6296e-05 prot_Q4G176 [extracellular] + pmet_HMR_6453 [mitochondria] => AMP [mitochondria] + gamma-carboxyethyl-hydroxychroman [mitochondria] + H2O2 [mitochondria] + NADH [mitochondria] + PPi [mitochondria] + propanoyl-CoA [mitochondria] | several | - | ACSF3 | -
(No20) | 4.5612e-06 prot_Q9UHK6 [extracellular] + pmet_HMR_6453 [mitochondria] => AMP [mitochondria] + gamma-carboxyethyl-hydroxychroman [mitochondria] + H2O2 [mitochondria] + NADH [mitochondria] + PPi [mitochondria] + propanoyl-CoA [mitochondria] | several | - | AMACR | -
(No2) | 1.5288e-07 prot_Q99714 [extracellular] + pmet_HMR_6451 [mitochondria] => 5-carboxy-gamma-chromanol [mitochondria] + acetyl-CoA [mitochondria] + AMP [mitochondria] + H2O2 [mitochondria] + NADH [mitochondria] + PPi [mitochondria] | several | - | HSD17B10 | -
(No3) | 2.3837e-06 prot_P40939 [extracellular] + pmet_HMR_6451 [mitochondria] => 5-carboxy-gamma-chromanol [mitochondria] + acetyl-CoA [mitochondria] + AMP [mitochondria] + H2O2 [mitochondria] + NADH [mitochondria] + PPi [mitochondria] | several | - | HADHA | -
(No4) | 12.8601 prot_O15254 [extracellular] + pmet_HMR_6451 [mitochondria] => 5-carboxy-gamma-chromanol [mitochondria] + acetyl-CoA [mitochondria] + AMP [mitochondria] + H2O2 [mitochondria] + NADH [mitochondria] + PPi [mitochondria] | several | - | ACOX3 | -
(No5) | 8.4175e-07 prot_O00154 [extracellular] + pmet_HMR_6451 [mitochondria] => 5-carboxy-gamma-chromanol [mitochondria] + acetyl-CoA [mitochondria] + AMP [mitochondria] + H2O2 [mitochondria] + NADH [mitochondria] + PPi [mitochondria] | several | - | ACOT7 | -
(No6) | 1.5964e-07 prot_O14734 [extracellular] + pmet_HMR_6451 [mitochondria] => 5-carboxy-gamma-chromanol [mitochondria] + acetyl-CoA [mitochondria] + AMP [mitochondria] + H2O2 [mitochondria] + NADH [mitochondria] + PPi [mitochondria] | several | - | ACOT8 | -
(No7) | 6.4094e-05 prot_Q16698 [extracellular] + pmet_HMR_6451 [mitochondria] => 5-carboxy-gamma-chromanol [mitochondria] + acetyl-CoA [mitochondria] + AMP [mitochondria] + H2O2 [mitochondria] + NADH [mitochondria] + PPi [mitochondria] | several | - | DECR1 | -
(No8) | 8.4175e-07 prot_P49753 [extracellular] + pmet_HMR_6451 [mitochondria] => 5-carboxy-gamma-chromanol [mitochondria] + acetyl-CoA [mitochondria] + AMP [mitochondria] + H2O2 [mitochondria] + NADH [mitochondria] + PPi [mitochondria] | several | - | ACOT2 | -
(No9) | 4.9017e-08 prot_P30084 [extracellular] + pmet_HMR_6451 [mitochondria] => 5-carboxy-gamma-chromanol [mitochondria] + acetyl-CoA [mitochondria] + AMP [mitochondria] + H2O2 [mitochondria] + NADH [mitochondria] + PPi [mitochondria] | several | - | ECHS1 | -
(No10) | 4.6296e-05 prot_Q6PCB7 [extracellular] + pmet_HMR_6451 [mitochondria] => 5-carboxy-gamma-chromanol [mitochondria] + acetyl-CoA [mitochondria] + AMP [mitochondria] + H2O2 [mitochondria] + NADH [mitochondria] + PPi [mitochondria] | several | - | SLC27A1 | -
(No11) | 1.4172e-06 prot_P51659 [extracellular] + pmet_HMR_6451 [mitochondria] => 5-carboxy-gamma-chromanol [mitochondria] + acetyl-CoA [mitochondria] + AMP [mitochondria] + H2O2 [mitochondria] + NADH [mitochondria] + PPi [mitochondria] | several | - | HSD17B4 | -
(No12) | 1.8769e-05 prot_P55084 [extracellular] + pmet_HMR_6451 [mitochondria] => 5-carboxy-gamma-chromanol [mitochondria] + acetyl-CoA [mitochondria] + AMP [mitochondria] + H2O2 [mitochondria] + NADH [mitochondria] + PPi [mitochondria] | several | - | HADHB | -
(No13) | 1.5288e-07 prot_Q16836 [extracellular] + pmet_HMR_6451 [mitochondria] => 5-carboxy-gamma-chromanol [mitochondria] + acetyl-CoA [mitochondria] + AMP [mitochondria] + H2O2 [mitochondria] + NADH [mitochondria] + PPi [mitochondria] | several | - | HADH | -
(No14) | 4.6296e-05 prot_Q5K4L6 [extracellular] + pmet_HMR_6451 [mitochondria] => 5-carboxy-gamma-chromanol [mitochondria] + acetyl-CoA [mitochondria] + AMP [mitochondria] + H2O2 [mitochondria] + NADH [mitochondria] + PPi [mitochondria] | several | - | SLC27A3 | -
(No15) | 4.6296e-05 prot_Q4L235 [extracellular] + pmet_HMR_6451 [mitochondria] => 5-carboxy-gamma-chromanol [mitochondria] + acetyl-CoA [mitochondria] + AMP [mitochondria] + H2O2 [mitochondria] + NADH [mitochondria] + PPi [mitochondria] | several | - | AASDH | -
(No16) | 12.8601 prot_Q15067 [extracellular] + pmet_HMR_6451 [mitochondria] => 5-carboxy-gamma-chromanol [mitochondria] + acetyl-CoA [mitochondria] + AMP [mitochondria] + H2O2 [mitochondria] + NADH [mitochondria] + PPi [mitochondria] | several | - | ACOX1 | -
(No17) | 4.6296e-05 prot_Q96CM8 [extracellular] + pmet_HMR_6451 [mitochondria] => 5-carboxy-gamma-chromanol [mitochondria] + acetyl-CoA [mitochondria] + AMP [mitochondria] + H2O2 [mitochondria] + NADH [mitochondria] + PPi [mitochondria] | several | - | ACSF2 | -
(No18) | 4.6296e-05 prot_Q6P1M0 [extracellular] + pmet_HMR_6451 [mitochondria] => 5-carboxy-gamma-chromanol [mitochondria] + acetyl-CoA [mitochondria] + AMP [mitochondria] + H2O2 [mitochondria] + NADH [mitochondria] + PPi [mitochondria] | several | - | SLC27A4 | -
(No19) | 1.8769e-05 prot_P42765 [extracellular] + pmet_HMR_6451 [mitochondria] => 5-carboxy-gamma-chromanol [mitochondria] + acetyl-CoA [mitochondria] + AMP [mitochondria] + H2O2 [mitochondria] + NADH [mitochondria] + PPi [mitochondria] | several | - | ACAA2 | -
(No20) | 1.0175e-05 prot_P42126 [extracellular] + pmet_HMR_6451 [mitochondria] => 5-carboxy-gamma-chromanol [mitochondria] + acetyl-CoA [mitochondria] + AMP [mitochondria] + H2O2 [mitochondria] + NADH [mitochondria] + PPi [mitochondria] | several | - | ECI1 | -
(No21) | 4.6296e-05 prot_Q4G176 [extracellular] + pmet_HMR_6451 [mitochondria] => 5-carboxy-gamma-chromanol [mitochondria] + acetyl-CoA [mitochondria] + AMP [mitochondria] + H2O2 [mitochondria] + NADH [mitochondria] + PPi [mitochondria] | several | - | ACSF3 | -
(No22) | 1.0175e-05 prot_O75521 [extracellular] + pmet_HMR_6451 [mitochondria] => 5-carboxy-gamma-chromanol [mitochondria] + acetyl-CoA [mitochondria] + AMP [mitochondria] + H2O2 [mitochondria] + NADH [mitochondria] + PPi [mitochondria] | several | - | ECI2 | -
(No23) | 4.5612e-06 prot_Q9UHK6 [extracellular] + pmet_HMR_6451 [mitochondria] => 5-carboxy-gamma-chromanol [mitochondria] + acetyl-CoA [mitochondria] + AMP [mitochondria] + H2O2 [mitochondria] + NADH [mitochondria] + PPi [mitochondria] | several | - | AMACR | -
(No24) | 6.4094e-05 prot_Q9NUI1 [extracellular] + pmet_HMR_6451 [mitochondria] => 5-carboxy-gamma-chromanol [mitochondria] + acetyl-CoA [mitochondria] + AMP [mitochondria] + H2O2 [mitochondria] + NADH [mitochondria] + PPi [mitochondria] | several | - | DECR2 | -
(No2) | 1.5288e-07 prot_Q99714 [extracellular] + pmet_HMR_6450 [mitochondria] => 7-carboxy-gamma-tocotrienol [mitochondria] + AMP [mitochondria] + H2O2 [mitochondria] + NADH [mitochondria] + PPi [mitochondria] + propanoyl-CoA [mitochondria] | several | - | HSD17B10 | -
(No3) | 2.3837e-06 prot_P40939 [extracellular] + pmet_HMR_6450 [mitochondria] => 7-carboxy-gamma-tocotrienol [mitochondria] + AMP [mitochondria] + H2O2 [mitochondria] + NADH [mitochondria] + PPi [mitochondria] + propanoyl-CoA [mitochondria] | several | - | HADHA | -
(No4) | 12.8601 prot_O15254 [extracellular] + pmet_HMR_6450 [mitochondria] => 7-carboxy-gamma-tocotrienol [mitochondria] + AMP [mitochondria] + H2O2 [mitochondria] + NADH [mitochondria] + PPi [mitochondria] + propanoyl-CoA [mitochondria] | several | - | ACOX3 | -
(No5) | 8.4175e-07 prot_O00154 [extracellular] + pmet_HMR_6450 [mitochondria] => 7-carboxy-gamma-tocotrienol [mitochondria] + AMP [mitochondria] + H2O2 [mitochondria] + NADH [mitochondria] + PPi [mitochondria] + propanoyl-CoA [mitochondria] | several | - | ACOT7 | -
(No6) | 1.5964e-07 prot_O14734 [extracellular] + pmet_HMR_6450 [mitochondria] => 7-carboxy-gamma-tocotrienol [mitochondria] + AMP [mitochondria] + H2O2 [mitochondria] + NADH [mitochondria] + PPi [mitochondria] + propanoyl-CoA [mitochondria] | several | - | ACOT8 | -
(No7) | 8.4175e-07 prot_P49753 [extracellular] + pmet_HMR_6450 [mitochondria] => 7-carboxy-gamma-tocotrienol [mitochondria] + AMP [mitochondria] + H2O2 [mitochondria] + NADH [mitochondria] + PPi [mitochondria] + propanoyl-CoA [mitochondria] | several | - | ACOT2 | -
(No8) | 4.9017e-08 prot_P30084 [extracellular] + pmet_HMR_6450 [mitochondria] => 7-carboxy-gamma-tocotrienol [mitochondria] + AMP [mitochondria] + H2O2 [mitochondria] + NADH [mitochondria] + PPi [mitochondria] + propanoyl-CoA [mitochondria] | several | - | ECHS1 | -
(No9) | 4.6296e-05 prot_Q6PCB7 [extracellular] + pmet_HMR_6450 [mitochondria] => 7-carboxy-gamma-tocotrienol [mitochondria] + AMP [mitochondria] + H2O2 [mitochondria] + NADH [mitochondria] + PPi [mitochondria] + propanoyl-CoA [mitochondria] | several | - | SLC27A1 | -
(No10) | 1.4172e-06 prot_P51659 [extracellular] + pmet_HMR_6450 [mitochondria] => 7-carboxy-gamma-tocotrienol [mitochondria] + AMP [mitochondria] + H2O2 [mitochondria] + NADH [mitochondria] + PPi [mitochondria] + propanoyl-CoA [mitochondria] | several | - | HSD17B4 | -
(No11) | 1.8769e-05 prot_P55084 [extracellular] + pmet_HMR_6450 [mitochondria] => 7-carboxy-gamma-tocotrienol [mitochondria] + AMP [mitochondria] + H2O2 [mitochondria] + NADH [mitochondria] + PPi [mitochondria] + propanoyl-CoA [mitochondria] | several | - | HADHB | -
(No12) | 1.5288e-07 prot_Q16836 [extracellular] + pmet_HMR_6450 [mitochondria] => 7-carboxy-gamma-tocotrienol [mitochondria] + AMP [mitochondria] + H2O2 [mitochondria] + NADH [mitochondria] + PPi [mitochondria] + propanoyl-CoA [mitochondria] | several | - | HADH | -
(No13) | 4.6296e-05 prot_Q5K4L6 [extracellular] + pmet_HMR_6450 [mitochondria] => 7-carboxy-gamma-tocotrienol [mitochondria] + AMP [mitochondria] + H2O2 [mitochondria] + NADH [mitochondria] + PPi [mitochondria] + propanoyl-CoA [mitochondria] | several | - | SLC27A3 | -
(No14) | 4.6296e-05 prot_Q4L235 [extracellular] + pmet_HMR_6450 [mitochondria] => 7-carboxy-gamma-tocotrienol [mitochondria] + AMP [mitochondria] + H2O2 [mitochondria] + NADH [mitochondria] + PPi [mitochondria] + propanoyl-CoA [mitochondria] | several | - | AASDH | -
(No15) | 12.8601 prot_Q15067 [extracellular] + pmet_HMR_6450 [mitochondria] => 7-carboxy-gamma-tocotrienol [mitochondria] + AMP [mitochondria] + H2O2 [mitochondria] + NADH [mitochondria] + PPi [mitochondria] + propanoyl-CoA [mitochondria] | several | - | ACOX1 | -
(No16) | 4.6296e-05 prot_Q96CM8 [extracellular] + pmet_HMR_6450 [mitochondria] => 7-carboxy-gamma-tocotrienol [mitochondria] + AMP [mitochondria] + H2O2 [mitochondria] + NADH [mitochondria] + PPi [mitochondria] + propanoyl-CoA [mitochondria] | several | - | ACSF2 | -
(No17) | 4.6296e-05 prot_Q6P1M0 [extracellular] + pmet_HMR_6450 [mitochondria] => 7-carboxy-gamma-tocotrienol [mitochondria] + AMP [mitochondria] + H2O2 [mitochondria] + NADH [mitochondria] + PPi [mitochondria] + propanoyl-CoA [mitochondria] | several | - | SLC27A4 | -
(No18) | 1.8769e-05 prot_P42765 [extracellular] + pmet_HMR_6450 [mitochondria] => 7-carboxy-gamma-tocotrienol [mitochondria] + AMP [mitochondria] + H2O2 [mitochondria] + NADH [mitochondria] + PPi [mitochondria] + propanoyl-CoA [mitochondria] | several | - | ACAA2 | -
(No19) | 4.6296e-05 prot_Q4G176 [extracellular] + pmet_HMR_6450 [mitochondria] => 7-carboxy-gamma-tocotrienol [mitochondria] + AMP [mitochondria] + H2O2 [mitochondria] + NADH [mitochondria] + PPi [mitochondria] + propanoyl-CoA [mitochondria] | several | - | ACSF3 | -
(No20) | 4.5612e-06 prot_Q9UHK6 [extracellular] + pmet_HMR_6450 [mitochondria] => 7-carboxy-gamma-tocotrienol [mitochondria] + AMP [mitochondria] + H2O2 [mitochondria] + NADH [mitochondria] + PPi [mitochondria] + propanoyl-CoA [mitochondria] | several | - | AMACR | -
(No2) | 1.5288e-07 prot_Q99714 [extracellular] + pmet_HMR_6448 [mitochondria] => 9-carboxy-gamma-tocotrienol [mitochondria] + acetyl-CoA [mitochondria] + AMP [mitochondria] + H2O2 [mitochondria] + NADH [mitochondria] + PPi [mitochondria] | several | - | HSD17B10 | -
(No3) | 2.3837e-06 prot_P40939 [extracellular] + pmet_HMR_6448 [mitochondria] => 9-carboxy-gamma-tocotrienol [mitochondria] + acetyl-CoA [mitochondria] + AMP [mitochondria] + H2O2 [mitochondria] + NADH [mitochondria] + PPi [mitochondria] | several | - | HADHA | -
(No4) | 12.8601 prot_O15254 [extracellular] + pmet_HMR_6448 [mitochondria] => 9-carboxy-gamma-tocotrienol [mitochondria] + acetyl-CoA [mitochondria] + AMP [mitochondria] + H2O2 [mitochondria] + NADH [mitochondria] + PPi [mitochondria] | several | - | ACOX3 | -
(No5) | 8.4175e-07 prot_O00154 [extracellular] + pmet_HMR_6448 [mitochondria] => 9-carboxy-gamma-tocotrienol [mitochondria] + acetyl-CoA [mitochondria] + AMP [mitochondria] + H2O2 [mitochondria] + NADH [mitochondria] + PPi [mitochondria] | several | - | ACOT7 | -
(No6) | 1.5964e-07 prot_O14734 [extracellular] + pmet_HMR_6448 [mitochondria] => 9-carboxy-gamma-tocotrienol [mitochondria] + acetyl-CoA [mitochondria] + AMP [mitochondria] + H2O2 [mitochondria] + NADH [mitochondria] + PPi [mitochondria] | several | - | ACOT8 | -
(No7) | 6.4094e-05 prot_Q16698 [extracellular] + pmet_HMR_6448 [mitochondria] => 9-carboxy-gamma-tocotrienol [mitochondria] + acetyl-CoA [mitochondria] + AMP [mitochondria] + H2O2 [mitochondria] + NADH [mitochondria] + PPi [mitochondria] | several | - | DECR1 | -
(No8) | 8.4175e-07 prot_P49753 [extracellular] + pmet_HMR_6448 [mitochondria] => 9-carboxy-gamma-tocotrienol [mitochondria] + acetyl-CoA [mitochondria] + AMP [mitochondria] + H2O2 [mitochondria] + NADH [mitochondria] + PPi [mitochondria] | several | - | ACOT2 | -
(No9) | 4.9017e-08 prot_P30084 [extracellular] + pmet_HMR_6448 [mitochondria] => 9-carboxy-gamma-tocotrienol [mitochondria] + acetyl-CoA [mitochondria] + AMP [mitochondria] + H2O2 [mitochondria] + NADH [mitochondria] + PPi [mitochondria] | several | - | ECHS1 | -
(No10) | 4.6296e-05 prot_Q6PCB7 [extracellular] + pmet_HMR_6448 [mitochondria] => 9-carboxy-gamma-tocotrienol [mitochondria] + acetyl-CoA [mitochondria] + AMP [mitochondria] + H2O2 [mitochondria] + NADH [mitochondria] + PPi [mitochondria] | several | - | SLC27A1 | -
(No11) | 1.4172e-06 prot_P51659 [extracellular] + pmet_HMR_6448 [mitochondria] => 9-carboxy-gamma-tocotrienol [mitochondria] + acetyl-CoA [mitochondria] + AMP [mitochondria] + H2O2 [mitochondria] + NADH [mitochondria] + PPi [mitochondria] | several | - | HSD17B4 | -
(No12) | 1.8769e-05 prot_P55084 [extracellular] + pmet_HMR_6448 [mitochondria] => 9-carboxy-gamma-tocotrienol [mitochondria] + acetyl-CoA [mitochondria] + AMP [mitochondria] + H2O2 [mitochondria] + NADH [mitochondria] + PPi [mitochondria] | several | - | HADHB | -
(No13) | 1.5288e-07 prot_Q16836 [extracellular] + pmet_HMR_6448 [mitochondria] => 9-carboxy-gamma-tocotrienol [mitochondria] + acetyl-CoA [mitochondria] + AMP [mitochondria] + H2O2 [mitochondria] + NADH [mitochondria] + PPi [mitochondria] | several | - | HADH | -
(No14) | 4.6296e-05 prot_Q5K4L6 [extracellular] + pmet_HMR_6448 [mitochondria] => 9-carboxy-gamma-tocotrienol [mitochondria] + acetyl-CoA [mitochondria] + AMP [mitochondria] + H2O2 [mitochondria] + NADH [mitochondria] + PPi [mitochondria] | several | - | SLC27A3 | -
(No15) | 4.6296e-05 prot_Q4L235 [extracellular] + pmet_HMR_6448 [mitochondria] => 9-carboxy-gamma-tocotrienol [mitochondria] + acetyl-CoA [mitochondria] + AMP [mitochondria] + H2O2 [mitochondria] + NADH [mitochondria] + PPi [mitochondria] | several | - | AASDH | -
(No16) | 12.8601 prot_Q15067 [extracellular] + pmet_HMR_6448 [mitochondria] => 9-carboxy-gamma-tocotrienol [mitochondria] + acetyl-CoA [mitochondria] + AMP [mitochondria] + H2O2 [mitochondria] + NADH [mitochondria] + PPi [mitochondria] | several | - | ACOX1 | -
(No17) | 4.6296e-05 prot_Q96CM8 [extracellular] + pmet_HMR_6448 [mitochondria] => 9-carboxy-gamma-tocotrienol [mitochondria] + acetyl-CoA [mitochondria] + AMP [mitochondria] + H2O2 [mitochondria] + NADH [mitochondria] + PPi [mitochondria] | several | - | ACSF2 | -
(No18) | 4.6296e-05 prot_Q6P1M0 [extracellular] + pmet_HMR_6448 [mitochondria] => 9-carboxy-gamma-tocotrienol [mitochondria] + acetyl-CoA [mitochondria] + AMP [mitochondria] + H2O2 [mitochondria] + NADH [mitochondria] + PPi [mitochondria] | several | - | SLC27A4 | -
(No19) | 1.8769e-05 prot_P42765 [extracellular] + pmet_HMR_6448 [mitochondria] => 9-carboxy-gamma-tocotrienol [mitochondria] + acetyl-CoA [mitochondria] + AMP [mitochondria] + H2O2 [mitochondria] + NADH [mitochondria] + PPi [mitochondria] | several | - | ACAA2 | -
(No20) | 1.0175e-05 prot_P42126 [extracellular] + pmet_HMR_6448 [mitochondria] => 9-carboxy-gamma-tocotrienol [mitochondria] + acetyl-CoA [mitochondria] + AMP [mitochondria] + H2O2 [mitochondria] + NADH [mitochondria] + PPi [mitochondria] | several | - | ECI1 | -
(No21) | 4.6296e-05 prot_Q4G176 [extracellular] + pmet_HMR_6448 [mitochondria] => 9-carboxy-gamma-tocotrienol [mitochondria] + acetyl-CoA [mitochondria] + AMP [mitochondria] + H2O2 [mitochondria] + NADH [mitochondria] + PPi [mitochondria] | several | - | ACSF3 | -
(No22) | 1.0175e-05 prot_O75521 [extracellular] + pmet_HMR_6448 [mitochondria] => 9-carboxy-gamma-tocotrienol [mitochondria] + acetyl-CoA [mitochondria] + AMP [mitochondria] + H2O2 [mitochondria] + NADH [mitochondria] + PPi [mitochondria] | several | - | ECI2 | -
(No23) | 4.5612e-06 prot_Q9UHK6 [extracellular] + pmet_HMR_6448 [mitochondria] => 9-carboxy-gamma-tocotrienol [mitochondria] + acetyl-CoA [mitochondria] + AMP [mitochondria] + H2O2 [mitochondria] + NADH [mitochondria] + PPi [mitochondria] | several | - | AMACR | -
(No24) | 6.4094e-05 prot_Q9NUI1 [extracellular] + pmet_HMR_6448 [mitochondria] => 9-carboxy-gamma-tocotrienol [mitochondria] + acetyl-CoA [mitochondria] + AMP [mitochondria] + H2O2 [mitochondria] + NADH [mitochondria] + PPi [mitochondria] | several | - | DECR2 | -
HMR_6470 | 13-carboxy-gamma-tocopherol + ATP + CoA + H+ + H2O + NAD+ + O2 => 11-carboxy-gamma-chromanol + AMP + H2O2 + NADH + PPi + propanoyl-CoA | mitochondria | - | - | -
(arm) | 11-carboxy-gamma-chromanol + ATP + CoA + H+ + H2O + NAD+ + O2 => pmet_HMR_6471 | mitochondria | - | ACAA1 or HSD17B10 or HADHA or ACOX3 or ACOT7 or ACOT8 or ACOT2 or ECHS1 or SLC27A1 or HSD17B4 or HADHB or HADH or SLC27A3 or AASDH or ACOX1 or ACSF2 or SLC27A4 or ACAA2 or ACSF3 or AMACR | -
(No1) | 1.8769e-05 prot_P09110 [extracellular] + pmet_HMR_6471 [mitochondria] => 9-carboxy-gamma-chromanol [mitochondria] + acetyl-CoA [mitochondria] + AMP [mitochondria] + H2O2 [mitochondria] + NADH [mitochondria] + PPi [mitochondria] | several | - | ACAA1 | -
(arm) | 9-carboxy-gamma-chromanol + ATP + CoA + H+ + H2O + NAD+ + O2 => pmet_HMR_6472 | mitochondria | - | ACAA1 or HSD17B10 or HADHA or ACOX3 or ACOT7 or ACOT8 or ACOT2 or ECHS1 or SLC27A1 or HSD17B4 or HADHB or HADH or SLC27A3 or AASDH or ACOX1 or ACSF2 or SLC27A4 or ACAA2 or ACSF3 or AMACR | -
(No1) | 1.8769e-05 prot_P09110 [extracellular] + pmet_HMR_6472 [mitochondria] => 7-carboxy-gamma-chromanol [mitochondria] + AMP [mitochondria] + H2O2 [mitochondria] + NADH [mitochondria] + PPi [mitochondria] + propanoyl-CoA [mitochondria] | several | - | ACAA1 | -
(arm) | 7-carboxy-gamma-chromanol + ATP + CoA + H+ + H2O + NAD+ + O2 => pmet_HMR_6473 | mitochondria | - | ACAA1 or HSD17B10 or HADHA or ACOX3 or ACOT7 or ACOT8 or ACOT2 or ECHS1 or SLC27A1 or HSD17B4 or HADHB or HADH or SLC27A3 or AASDH or ACOX1 or ACSF2 or SLC27A4 or ACAA2 or ACSF3 or AMACR | -
(No1) | 1.8769e-05 prot_P09110 [extracellular] + pmet_HMR_6473 [mitochondria] => 5-carboxy-gamma-chromanol [mitochondria] + acetyl-CoA [mitochondria] + AMP [mitochondria] + H2O2 [mitochondria] + NADH [mitochondria] + PPi [mitochondria] | several | - | ACAA1 | -
(No2) | 1.5288e-07 prot_Q99714 [extracellular] + pmet_HMR_6473 [mitochondria] => 5-carboxy-gamma-chromanol [mitochondria] + acetyl-CoA [mitochondria] + AMP [mitochondria] + H2O2 [mitochondria] + NADH [mitochondria] + PPi [mitochondria] | several | - | HSD17B10 | -

Subsystem: Vitamin E metabolism